Pathway: ABC transporters - Alteromonas macleodii Black Sea 11
KEGG pathway amk02010
Organism: Alteromonas macleodii Black Sea 11 (Prokaryotes > Bacteria > other Gammaproteobacteria > Alteromonas)
Genes are placed on KEGG's reference pathway by orthology. The organism may not use every step.
Class: Environmental Information Processing > Membrane transport

[Interactions and regulation (reference wiring, genes placed by orthology)]
- Orthophosphate is linked to the complex of AMBLS11_03865 [pstB] + AMBLS11_03860 [pstA] + AMBLS11_03855 [pstC] + AMBLS11_03215 [pstS] (relation type not given).
- Nitrate/Nitrite/Cyanate is linked to the complex of AMBLS11_03015 [nrtC] + AMBLS11_03010 [nrtB] + AMBLS11_03005 [nrtA] (relation type not given).
- Capsular polysaccharide is linked to the complex of AMBLS11_04415 [kpsM] + AMBLS11_04410 [kpsT] + AMBLS11_04405 [kpsE] (relation type not given).
- Sodium cation is linked to the complex of AMBLS11_04285 [natA] + AMBLS11_04290 [natB] (relation type not given).
- Fe3+ is linked to the complex of AMBLS11_00585 [afuC] + AMBLS11_00580 [afuB] + AMBLS11_00575 [afuA] (relation type not given).
- Molybdate is linked to the complex of AMBLS11_11555 [modF] + AMBLS11_10655 [modC] + AMBLS11_10660 [modB] + AMBLS11_10665 [modA] (relation type not given).
- Lipoprotein is linked to the complex of AMBLS11_07775 [lolD] + AMBLS11_07545 [lolC_E_F]/AMBLS11_07780 [lolC_E_F] (relation type not given).
- Lipopolysaccharide is linked to the complex of AMBLS11_03595 [lptB] + AMBLS11_14930 [lptG] + AMBLS11_14925 [lptF] (relation type not given).
- Heme is linked to the complex of AMBLS11_04340 [ccmA] + AMBLS11_04345 [ccmB] + AMBLS11_04350 [ccmC] (relation type not given).
- L-Valine/L-Leucine/L-Isoleucine is linked to AMBLS11_03750 [livK] (relation type not given).
- Phospholipid is linked to the complex of AMBLS11_03625 [mlaF] + AMBLS11_03630 [mlaE] + AMBLS11_03640 [mlaC] + AMBLS11_03635 [mlaD] + AMBLS11_03645 [mlaB] (relation type not given).
- Vitamin B12 is linked to the complex of AMBLS11_06370 [btuD] + AMBLS11_06365 [btuC] + AMBLS11_14645 [btuF] (relation type not given).

[Genes]
- AMBLS11_03005: nitrate/sulfonate/bicarbonate ABC transporter periplasmic protein [K15576]
- AMBLS11_03010: putative nitrate ABC transporter permease [K15577]
- AMBLS11_03015: nitrate transport ATP-binding subunits C and D [K15578; EC 7.3.2.4]
- AMBLS11_10665: molybdate-binding periplasmic protein [K02020]
- AMBLS11_10660: molybdenum ABC transporter permease [K02018]
- AMBLS11_10655: molybdenum ABC transporter ATP-binding protein [K02017; EC 7.3.2.5]
- AMBLS11_11555: putative anion ABC transporter ATP-binding protein [K05776]
- AMBLS11_00575: ABC transporter periplasmic protein [K02012]
- AMBLS11_00580: putative ABC transporter permease [K02011]
- AMBLS11_00585: ABC transporter ATPase [K02010; EC 7.2.2.7]
- AMBLS11_03640: toluene tolerance family protein [K07323]
- AMBLS11_03635: mce family protein [K02067]
- AMBLS11_03630: putative ABC transporter membrane protein [K02066]
- AMBLS11_03645: STAS domain-containing protein [K07122]
- AMBLS11_03625: putative ABC transporter ATP-binding protein [K02065]
- AMBLS11_03215: phosphate binding protein [K02040]
- AMBLS11_03855: putative phosphate ABC transporter permease [K02037]
- AMBLS11_03860: phosphate ABC transporter permease [K02038]
- AMBLS11_03865: phosphate transporter ATP-binding protein [K02036; EC 7.3.2.1]
- AMBLS11_03750: extracellular ligand-binding receptor [K01999]
- AMBLS11_05220: putative ABC transporter periplasmic peptide-binding protein [K19226]
- AMBLS11_05215: peptide ABC transporter membrane protein [K19227]
- AMBLS11_05210: peptide ABC transporter membrane protein [K19228]
- AMBLS11_05205: putative peptide ABC transporter ATP-binding protein [K19229]
- AMBLS11_05200: peptide ABC transporter ATP-binding protein [K19230]
- AMBLS11_14645: ABC transporter substrate-binding protein [K06858]
- AMBLS11_06365: putative hemin transport system permease transmembrane protein [K06073]
- AMBLS11_06370: vitamin B12-transporter ATPase [K06074; EC 7.6.2.8]
- AMBLS11_04405: putative capsule polysaccharide export system inner membrane protein [K10107]
- AMBLS11_04415: KpsM protein [K09688]
- AMBLS11_04410: KpsT protein [K09689; EC 7.6.2.12]
- AMBLS11_04290: Na+ efflux pump ABC transporter permease [K09696]
- AMBLS11_04285: sodium ABC exporter ATP-binding protein [K09697; EC 7.2.2.4]
- AMBLS11_07545: lipoprotein releasing system transmembrane protein LolE [K09808]
- AMBLS11_07780: ABC transporter permease [K09808]
- AMBLS11_07775: ABC transporter ATP-binding protein [K09810; EC 7.6.2.-]
- AMBLS11_04355: heme exporter protein CcmD [K02196]
- AMBLS11_04350: heme exporter protein C [K02195]
- AMBLS11_04345: heme ABC transporter permease subunit CcmB [K02194]
- AMBLS11_04340: ATP binding protein of heme exporter A [K02193; EC 7.6.2.5]
- AMBLS11_14925: permease YjgP/YjgQ [K07091]
- AMBLS11_14930: lipopolysaccharide ABC transporter permease [K11720]
- AMBLS11_03595: ABC transporter ATPase [K06861; EC 7.5.2.5]
- AMBLS11_16775: cell division protein [K09811]
- AMBLS11_16780: protein FtsE [K09812]
- AMBLS11_08810: lipid A ABC exporter, fused ATPase and inner membrane subunits MsbA [K11085; EC 7.5.2.6]
- AMBLS11_16645: toxin secretion ABC transporter ATP-binding subunit/permease [K13409]
- AMBLS11_06410: ABC transporter ATP-binding protein [K24821]
- AMBLS11_17065: multidrug resistance ABC transporter ATP-binding protein/permease [K18893]
- AMBLS11_17540: cysteine/glutathione ABC transporter membrane/ATP-binding component [K16012]
- AMBLS11_17545: ABC transporter ATP-binding protein [K16013]
- AMBLS11_02150: ABC transporter-like protein [K05685; EC 7.6.2.-]
